Oxidative Phosphorylation in Nostoc sp. PCC 7107
Subsystem of KBase model GCF_000316625.1, a genome-scale metabolic model of Nostoc sp. PCC 7107. It holds 15 reactions and 24 genes.
The model file names no subsystems; reactions are grouped by the subsystem or pathway that their identifiers have in BiGG, VMH, KEGG or MetaCyc, so a group may be only a fragment of its pathway.

- NADPH + H+ + Ubiquinone-8 -> NADP + Ubiquinol-8 in the cytosol. quinone reductase (EC 1.6.5.2, 1.6.99.6), encoded by NOS7107_RS21810 and NOS7107_RS22725 and NOS7107_RS22720 and NOS7107_RS22715 and NOS7107_RS19630 and NOS7107_RS21815.
- 2 H+ [cytosol] + H2 [cytosol] + Ubiquinone-8 [cytosol] -> 2 H+ [extracellular space] + Ubiquinol-8 [cytosol]. hydrogenase (ubiquinone-8: 2 protons) (EC 1.18.99.1), encoded by (NOS7107_RS23385 and NOS7107_RS23375) or NOS7107_RS25580.
- FADH2 + Ubiquinone-8 -> FAD + H+ + Ubiquinol-8 in the cytosol. succinate dehyrdogenase, encoded by NOS7107_RS26395 and NOS7107_RS26380 and NOS7107_RS07875 and NOS7107_RS08060.
- NADH + H+ + 2-Demethylmenaquinone 8 -> NAD + 2-Demethylmenaquinol 8 in the cytosol. quinone reductase (EC 1.6.5.2, 1.6.5.3), encoded by NOS7107_RS06990 and NOS7107_RS21315 and NOS7107_RS25760 and NOS7107_RS22335 and NOS7107_RS21340.
- NADH [cytosol] + 3.8 H+ [cytosol] + 2-Demethylmenaquinone 8 [cytosol] <-> NAD [cytosol] + 2.8 H+ [extracellular space] + 2-Demethylmenaquinol 8 [cytosol]. NADH dehydrogenase (demethylmenaquinone-8 & 2.8 protons) (EC 1.6.5.3), encoded by NOS7107_RS21810 and NOS7107_RS22725 and NOS7107_RS22720 and NOS7107_RS22715 and NOS7107_RS19630 and NOS7107_RS21815.
- NADH [cytosol] + NADP [cytosol] + 2 H+ [extracellular space] <-> NAD [cytosol] + NADPH [cytosol] + 2 H+ [cytosol]. NAD(P) transhydrogenase (EC 1.6.1.1), encoded by NOS7107_RS01060 and NOS7107_RS01065 and NOS7107_RS01070.
- NADPH + H+ + 2-Demethylmenaquinone 8 -> NADP + 2-Demethylmenaquinol 8 in the cytosol. quinone reductase (EC 1.6.5.2, 1.6.99.6), encoded by NOS7107_RS21810 and NOS7107_RS22725 and NOS7107_RS22720 and NOS7107_RS22715 and NOS7107_RS19630 and NOS7107_RS21815.
- 2 H+ [cytosol] + Nitrate [cytosol] + Ubiquinol-8 [cytosol] -> H2O [cytosol] + 2 H+ [extracellular space] + Nitrite [cytosol] + Ubiquinone-8 [cytosol]. Nitrate reductase (Ubiquinol-8) (EC 1.7.99.4), encoded by NOS7107_RS11180.
- 2 H+ [cytosol] + Nitrate [cytosol] + Menaquinol 8 [cytosol] <-> H2O [cytosol] + 2 H+ [extracellular space] + Nitrite [cytosol] + Menaquinone 8 [cytosol]. Nitrate reductase (Menaquinol-8), encoded by NOS7107_RS11180.
- NADH + H+ + Menaquinone 8 -> NAD + Menaquinol 8 in the cytosol. NADH dehydrogenase (menaquinone-8 & 0 protons) (EC 1.6.5.3), encoded by NOS7107_RS06990 and NOS7107_RS21315 and NOS7107_RS25760 and NOS7107_RS22335 and NOS7107_RS21340.
- 0.5 O2 [cytosol] + 2 H+ [cytosol] + Menaquinol 8 [cytosol] -> H2O [cytosol] + 2 H+ [extracellular space] + Menaquinone 8 [cytosol]. cytochrome oxidase bd (menaquinol-8: 2 protons), encoded by NOS7107_RS25580 or NOS7107_RS25575 or NOS7107_RS13505.
- NADH [cytosol] + 3 H+ [cytosol] + Menaquinone 8 [cytosol] -> NAD [cytosol] + 2 H+ [extracellular space] + Menaquinol 8 [cytosol]. NADH dehydrogenase (menaquinone-8 & 2 protons) (EC 1.6.5.3), encoded by NOS7107_RS21810 and NOS7107_RS22725 and NOS7107_RS22720 and NOS7107_RS22715 and NOS7107_RS19630 and NOS7107_RS21815.
- NADPH + H+ + Menaquinone 8 -> NADP + Menaquinol 8 in the cytosol. NADPH Quinone Reductase (Menaquinone-8) (EC 1.6.99.6), encoded by NOS7107_RS21810 and NOS7107_RS22725 and NOS7107_RS22720 and NOS7107_RS22715 and NOS7107_RS19630 and NOS7107_RS21815.
- 2 H+ [cytosol] + H2 [cytosol] + Menaquinone 8 [cytosol] -> 2 H+ [extracellular space] + Menaquinol 8 [cytosol]. Hydrogenase (menaquinone8: 2 protons) (EC 1.18.99.1), encoded by NOS7107_RS23385 and NOS7107_RS23375.
- 2 H+ [cytosol] + H2 [cytosol] + 2-Demethylmenaquinone 8 [cytosol] -> 2 H+ [extracellular space] + 2-Demethylmenaquinol 8 [cytosol]. Hydrogenase (Demethylmenaquinone-8: 2 protons) (EC 1.18.99.1), encoded by NOS7107_RS23385 and NOS7107_RS23375.